Pathway: Metabolic pathways - Staphylococcus aureus subsp. aureus USA300_FPR3757 (CA-MRSA) (part 6 of 6)
KEGG pathway saa01100
Organism: Staphylococcus aureus subsp. aureus USA300_FPR3757 (CA-MRSA) (Prokaryotes > Bacteria > Bacilli > Staphylococcus)
Projected from a reference pathway through KEGG orthologs, so not all of it need apply to this organism.

Further reactions
Glycerone <=> Glycerone phosphate. Phosphoenolpyruvate + Glycerone <=> Pyruvate + Glycerone phosphate (R01012, EC 2.7.1.121). Catalysed by phosphoenolpyruvate---glycerone phosphotransferase subunit DhaK: SAUSA300_0636; phosphoenolpyruvate---glycerone phosphotransferase subunit DhaL: SAUSA300_0637; phosphoenolpyruvate---glycerone phosphotransferase subunit DhaM: SAUSA300_0638.
4-Aminobutyraldehyde <=> 4-Aminobutanoate. 4-Aminobutyraldehyde + NADP+ + H2O <=> 4-Aminobutanoate + NADPH + H+ (R01986, EC 1.2.1.3). Catalysed by aldehyde dehydrogenase (NAD+): SAUSA300_0170, SAUSA300_2076.
4-Aminobutyraldehyde <=> 4-Aminobutanoate. 4-Aminobutyraldehyde + NAD+ + H2O <=> 4-Aminobutanoate + NADH + H+ (R02549, EC 1.2.1.3). Catalysed by aldehyde dehydrogenase (NAD+): SAUSA300_0170, SAUSA300_2076.
Putrescine <=> N-Acetylputrescine. Acetyl-CoA + Putrescine <=> CoA + N-Acetylputrescine (R01154, EC 2.3.1.57). Catalysed by diamine N-acetyltransferase: speG (SAUSA300_0053).
3,4-Dihydroxymandelaldehyde <=> 3,4-Dihydroxyphenylethyleneglycol. 3,4-Dihydroxyphenylethyleneglycol + NAD+ <=> 3,4-Dihydroxymandelaldehyde + NADH + H+ (R04880, EC 1.1.1.1). Catalysed by alcohol dehydrogenase: SAUSA300_0055; acetaldehyde dehydrogenase / alcohol dehydrogenase: adhE; alcohol dehydrogenase, propanol-preferring: adh.
L-Glutamate 5-semialdehyde <=> L-Glutamate. L-Glutamate 5-semialdehyde + NAD+ + H2O <=> L-Glutamate + NADH + H+ (R00245, EC 1.2.1.88). Catalysed by 1-pyrroline-5-carboxylate dehydrogenase: SAUSA300_2491.
3'-Phosphoadenylyl sulfate <=> Adenylyl sulfate. 3'-Phosphoadenylyl sulfate + H2O <=> Adenylyl sulfate + Orthophosphate (R00508, EC 3.1.3.7). Catalysed by bifunctional oligoribonuclease and PAP phosphatase NrnA: SAUSA300_1650.
Galactitol <=> Galactitol 1-phosphate. Galactitol + Protein N(pi)-phospho-L-histidine <=> Galactitol 1-phosphate + Protein histidine (R05570, EC 2.7.1.200). Catalysed by galactitol PTS system EIIA component: SAUSA300_0239; galactitol PTS system EIIB component: SAUSA300_0240; galactitol PTS system EIIC component: SAUSA300_0241.
Lactose <=> Lactose 6'-phosphate. Protein N(pi)-phospho-L-histidine + Lactose <=> Protein histidine + Lactose 6'-phosphate (R04393, EC 2.7.1.207). Catalysed by lactose PTS system EIIA component: lacF (SAUSA300_2151); lactose PTS system EIICB component: lacE (SAUSA300_2150).
Lactose 6'-phosphate <=> D-Galactose 6-phosphate. Lactose 6'-phosphate + H2O <=> beta-D-Glucose + D-Galactose 6-phosphate (R03256, EC 3.2.1.85). Catalysed by 6-phospho-beta-galactosidase: lacG (SAUSA300_2149).
D-Galactose 6-phosphate <=> D-Tagatose 6-phosphate (R03240, EC 5.3.1.26). Catalysed by galactose-6-phosphate isomerase: lacB (SAUSA300_2154), lacA (SAUSA300_2155).
Raffinose <=> Melibiose. Raffinose + H2O <=> Melibiose + D-Fructose (R02410, EC 3.2.1.26). Catalysed by beta-fructofuranosidase: scrB.
Stachyose <=> D-Gal alpha 1->6D-Gal alpha 1->6D-Glucose. Stachyose + H2O <=> D-Gal alpha 1->6D-Gal alpha 1->6D-Glucose + D-Fructose (R03635, EC 3.2.1.26). Catalysed by beta-fructofuranosidase: scrB.
sn-Glycerol 3-phosphate <=> Glycerone phosphate. sn-Glycerol 3-phosphate + NAD+ <=> Glycerone phosphate + NADH + H+ (R00842, EC 1.1.1.94). Catalysed by glycerol-3-phosphate dehydrogenase (NAD(P)+): gpsA (SAUSA300_1363).
sn-Glycerol 3-phosphate <=> Glycerone phosphate. sn-Glycerol 3-phosphate + NADP+ <=> Glycerone phosphate + NADPH + H+ (R00844, EC 1.1.1.94). Catalysed by glycerol-3-phosphate dehydrogenase (NAD(P)+): gpsA.
sn-Glycerol 3-phosphate <=> Glycerol. ATP + Glycerol <=> ADP + sn-Glycerol 3-phosphate (R00847, EC 2.7.1.30). Catalysed by glycerol kinase: glpK (SAUSA300_1192).
sn-Glycerol 3-phosphate <=> Glycerone phosphate. sn-Glycerol 3-phosphate + FAD <=> Glycerone phosphate + FADH2 (R00848, EC 1.1.5.3). Catalysed by glycerol-3-phosphate dehydrogenase: glpD (SAUSA300_1193).
sn-Glycerol 3-phosphate <=> 1-Acyl-sn-glycerol 3-phosphate. Acyl phosphate + sn-Glycerol 3-phosphate <=> 1-Acyl-sn-glycerol 3-phosphate + Orthophosphate (R12241, EC 2.3.1.275). Catalysed by acyl phosphate:glycerol-3-phosphate acyltransferase: SAUSA300_1249.
1,2-Diacyl-sn-glycerol <=> Phosphatidate. ATP + 1,2-Diacyl-sn-glycerol <=> ADP + Phosphatidate (R02240, EC 2.7.1.107). Catalysed by diacylglycerol kinase (ATP): SAUSA300_1879.
1,2-Diacyl-sn-glycerol <=> 3-D-Glucosyl-1,2-diacylglycerol. UDP-glucose + 1,2-Diacyl-sn-glycerol <=> UDP + 3-D-Glucosyl-1,2-diacylglycerol (R02689, EC 2.4.1.315). Catalysed by processive 1,2-diacylglycerol beta-glucosyltransferase: SAUSA300_0918.
3-D-Glucosyl-1,2-diacylglycerol <=> Diglucosyldiacylglycerol. 3-D-Glucosyl-1,2-diacylglycerol + UDP-glucose <=> Diglucosyldiacylglycerol + UDP (R04377, EC 2.4.1.315). Catalysed by processive 1,2-diacylglycerol beta-glucosyltransferase: SAUSA300_0918.
Diglucosyldiacylglycerol <=> Glycerophosphoglycoglycerolipid. Phosphatidylglycerol + Diglucosyldiacylglycerol <=> 1,2-Diacyl-sn-glycerol + Glycerophosphoglycoglycerolipid (R05081, EC 2.7.8.20). Catalysed by lipoteichoic acid synthase: SAUSA300_0703.
alpha-Kojibiosyldiacylglycerol <=> Glycerophosphoglycoglycerolipid. Phosphatidylglycerol + alpha-Kojibiosyldiacylglycerol <=> 1,2-Diacyl-sn-glycerol + Glycerophosphoglycoglycerolipid (R10849, EC 2.7.8.20). Catalysed by lipoteichoic acid synthase: SAUSA300_0703.
N-Acetyl-D-glucosamine 6-phosphate <=> D-Glucosamine 6-phosphate. N-Acetyl-D-glucosamine 6-phosphate + H2O <=> D-Glucosamine 6-phosphate + Acetate (R02059, EC 3.5.1.25). Catalysed by N-acetylglucosamine-6-phosphate deacetylase: nagA (SAUSA300_0686).
N-Acetyl-D-glucosamine 6-phosphate <=> N-Acetyl-D-mannosamine 6-phosphate (R02087, EC 5.1.3.9). Catalysed by N-acylglucosamine-6-phosphate 2-epimerase: SAUSA300_0318.
N-Acetyl-D-glucosamine 6-phosphate <=> N-Acetylmuramic acid 6-phosphate. (R)-Lactate + N-Acetyl-D-glucosamine 6-phosphate <=> N-Acetylmuramic acid 6-phosphate + H2O (R08555, EC 4.2.1.126). Catalysed by N-acetylmuramic acid 6-phosphate etherase: SAUSA300_0193.
CDP-diacylglycerol <=> Phosphatidylglycerophosphate. CDP-diacylglycerol + sn-Glycerol 3-phosphate <=> CMP + Phosphatidylglycerophosphate (R01801, EC 2.7.8.5). Catalysed by CDP-diacylglycerol---glycerol-3-phosphate 3-phosphatidyltransferase: pgsA (SAUSA300_1176).
Cardiolipin <=> Phosphatidylglycerol. 2 Phosphatidylglycerol <=> Cardiolipin + Glycerol (R07390, EC 2.7.8.-). Catalysed by cardiolipin synthase A/B: SAUSA300_1216, cls (SAUSA300_2044).
D-Glucose 6-phosphate <=> D-Glucose. ATP + D-Glucose <=> ADP + D-Glucose 6-phosphate (R00299, EC 2.7.1.2). Catalysed by glucokinase: glk.
D-Glucose 6-phosphate <=> D-Fructose 6-phosphate (R00771, EC 5.3.1.9). Catalysed by glucose-6-phosphate isomerase: pgi.
D-Ornithine <=> 5-Amino-2-oxopentanoic acid. D-Ornithine + 2-Oxo acid <=> 5-Amino-2-oxopentanoic acid + D-Amino acid (R02459, EC 2.6.1.21). Catalysed by D-alanine transaminase: dat.
Glutathione <=> Cys-Gly. Glutathione + H2O <=> Cys-Gly + L-Glutamate (R00494, EC 3.4.19.13). Catalysed by gamma-glutamyltranspeptidase / glutathione hydrolase: ggt (SAUSA300_0204).
Cys-Gly <=> Glycine + L-Cysteine. Cys-Gly + H2O <=> L-Cysteine + Glycine (R00899, EC 3.4.11.1). Catalysed by leucyl aminopeptidase: ampA (SAUSA300_0845).
Glutathione <=> (5-L-Glutamyl)-L-amino acid. Glutathione + L-Amino acid <=> Cys-Gly + (5-L-Glutamyl)-L-amino acid (R01262, EC 2.3.2.2). Catalysed by gamma-glutamyltranspeptidase / glutathione hydrolase: ggt.
R-S-Glutathione <=> R-S-Cysteinylglycine. R-S-Glutathione + H2O <=> R-S-Cysteinylglycine + L-Glutamate (R03916, EC 2.3.2.2). Catalysed by gamma-glutamyltranspeptidase / glutathione hydrolase: ggt.
R-S-Cysteinylglycine <=> S-Substituted L-cysteine. R-S-Cysteinylglycine + H2O <=> S-Substituted L-cysteine + Glycine (R04951, EC 3.4.11.1). Catalysed by leucyl aminopeptidase: ampA.
Glutathione disulfide <=> Glutathione. Hydrogen peroxide + 2 Glutathione <=> Glutathione disulfide + 2 H2O (R00274, EC 1.11.1.9). Catalysed by glutathione peroxidase: SAUSA300_1197, SAUSA300_2555.
Nitroalkane <=> Nitrite. Ethylnitronate + Oxygen + Reduced FMN <=> Acetaldehyde + Nitrite + FMN + H2O (R00025, EC 1.13.12.16). Catalysed by nitronate monooxygenase: SAUSA300_0825.
L-Asparagine <=> L-Aspartate. L-Asparagine + H2O <=> L-Aspartate + Ammonia (R00485, EC 3.5.1.1). Catalysed by L-asparaginase: ansA (SAUSA300_1368).
ITP <=> IMP. ITP + H2O <=> IMP + Diphosphate (R00720, EC 3.6.1.66). Catalysed by XTP/dITP diphosphohydrolase: SAUSA300_1050.
ITP <=> IDP. ATP + IDP <=> ADP + ITP (R00722, EC 2.7.4.6). Catalysed by nucleoside-diphosphate kinase: ndk.
Ethanol <=> Acetaldehyde. Ethanol + NAD+ <=> Acetaldehyde + NADH + H+ (R00754, EC 1.1.1.1). Catalysed by alcohol dehydrogenase: SAUSA300_0055; acetaldehyde dehydrogenase / alcohol dehydrogenase: adhE; alcohol dehydrogenase, propanol-preferring: adh.
D-Sorbitol <=> D-Fructose. D-Sorbitol + NAD+ <=> D-Fructose + NADH + H+ (R00875, EC 1.1.1.14). Catalysed by L-iditol 2-dehydrogenase: gutB, SAUSA300_0244.
D-Ribose <=> D-Ribose 5-phosphate. ATP + D-Ribose <=> ADP + D-Ribose 5-phosphate (R01051, EC 2.7.1.15). Catalysed by ribokinase: rbsK (SAUSA300_0262).
ADP-ribose <=> D-Ribose 5-phosphate. ADP-ribose + H2O <=> AMP + D-Ribose 5-phosphate (R01054, EC 3.6.1.13, 3.6.1.-). Catalysed by ADP-ribose diphosphatase: SAUSA300_1449.
Butanal <=> Butanoyl-CoA. Butanal + CoA + NAD+ <=> Butanoyl-CoA + NADH + H+ (R01172, EC 1.2.1.10). Catalysed by acetaldehyde dehydrogenase / alcohol dehydrogenase: adhE.
2-Oxosuccinamate <=> Oxaloacetate. 2-Oxosuccinamate + H2O <=> Oxaloacetate + Ammonia (R00348, EC 3.5.1.3). Catalysed by omega-amidase: SAUSA300_1987.
Acyl-[acyl-carrier protein] <=> trans-2,3-Dehydroacyl-[acyl-carrier protein]. Acyl-[acyl-carrier protein] + NADP+ <=> trans-2,3-Dehydroacyl-[acyl-carrier protein] + NADPH + H+ (R01404, EC 1.3.1.10). Catalysed by enoyl-[acyl-carrier protein] reductase I: SAUSA300_0912.
Deoxycytidine <=> dCMP. ATP + Deoxycytidine <=> ADP + dCMP (R01666, EC 2.7.1.74). Catalysed by deoxyadenosine/deoxycytidine kinase: SAUSA300_0541.
(R)-S-Lactoylglutathione <=> (R)-Lactate. (R)-S-Lactoylglutathione + H2O <=> Glutathione + (R)-Lactate (R01736, EC 3.1.2.6). Catalysed by hydroxyacylglutathione hydrolase: SAUSA300_0044, SAUSA300_0086, SAUSA300_1505.
O-Acetyl-L-homoserine <=> L-Homoserine. Acetyl-CoA + L-Homoserine <=> CoA + O-Acetyl-L-homoserine (R01776, EC 2.3.1.31). Catalysed by homoserine O-acetyltransferase/O-succinyltransferase: SAUSA300_0012.
O-Acetyl-L-homoserine <=> L-Homocysteine. O-Acetyl-L-homoserine + Thiosulfate + Thioredoxin + H+ <=> L-Homocysteine + Sulfite + Thioredoxin disulfide + Acetate (R02026). Catalysed by cystathionine gamma-synthase: SAUSA300_0360.
Imidazole-4-acetaldehyde <=> Imidazole-4-acetate. Imidazole-4-acetaldehyde + NAD+ + H2O <=> Imidazole-4-acetate + NADH + H+ (R04065, EC 1.2.1.3). Catalysed by aldehyde dehydrogenase (NAD+): SAUSA300_0170, SAUSA300_2076.
D-Mannitol 1-phosphate <=> D-Fructose 6-phosphate. D-Mannitol 1-phosphate + NAD+ <=> D-Fructose 6-phosphate + NADH + H+ (R00758, EC 1.1.1.17). Catalysed by mannitol-1-phosphate 5-dehydrogenase: mtlD (SAUSA300_2108).
Nicotinamide-beta-riboside <=> Nicotinamide. Nicotinamide-beta-riboside + Orthophosphate <=> Nicotinamide + alpha-D-Ribose 1-phosphate (R02294, EC 2.4.2.1). Catalysed by purine-nucleoside phosphorylase: deoD.
Nicotinamide D-ribonucleotide <=> NAD+. ATP + Nicotinamide D-ribonucleotide <=> Diphosphate + NAD+ (R00137, EC 2.7.7.18). Catalysed by nicotinate-nucleotide adenylyltransferase: nadD.
Deoxycytidine <=> Deoxyuridine. Deoxycytidine + H2O <=> Deoxyuridine + Ammonia (R02485, EC 3.5.4.5). Catalysed by cytidine deaminase: cdd.
Deoxyuridine <=> dUMP. ATP + Deoxyuridine <=> ADP + dUMP (R02099, EC 2.7.1.21). Catalysed by thymidine kinase: tdk.
Deoxyuridine <=> Uracil. Deoxyuridine + Orthophosphate <=> Uracil + 2-Deoxy-D-ribose 1-phosphate (R02484, EC 2.4.2.2, 2.4.2.1). Catalysed by pyrimidine-nucleoside phosphorylase: pdp; purine-nucleoside phosphorylase: deoD.
Mannitol <=> D-Mannitol 1-phosphate. Protein N(pi)-phospho-L-histidine + Mannitol <=> Protein histidine + D-Mannitol 1-phosphate (R02704, EC 2.7.1.197). Catalysed by mannitol PTS system EIIA component: mtlA (SAUSA300_2107); mannitol PTS system EIICBA or EIICB component: mtlF (SAUSA300_2105).
beta-D-Fructose 6-phosphate <=> alpha-D-Glucose 6-phosphate. alpha-D-Glucose 6-phosphate <=> beta-D-Fructose 6-phosphate (R02740, EC 5.3.1.9). Catalysed by glucose-6-phosphate isomerase: pgi.
2-Deoxy-D-ribose 1-phosphate <=> 2-Deoxy-D-ribose 5-phosphate (R02749, EC 5.4.2.7). Catalysed by phosphopentomutase: deoB.
2-Deoxy-D-ribose 5-phosphate <=> D-Glyceraldehyde 3-phosphate. 2-Deoxy-D-ribose 5-phosphate <=> D-Glyceraldehyde 3-phosphate + Acetaldehyde (R01066, EC 4.1.2.4). Catalysed by deoxyribose-phosphate aldolase: deoC (SAUSA300_0140), deoC (SAUSA300_2090).
2-Deoxy-D-ribose 5-phosphate <=> Deoxyribose. 2-Deoxy-D-ribose 5-phosphate + ADP <=> Deoxyribose + ATP (R02750, EC 2.7.1.15). Catalysed by ribokinase: rbsK.
3-Oxoacyl-[acyl-carrier protein] <=> (3R)-3-Hydroxyacyl-[acyl-carrier protein]. (3R)-3-Hydroxyacyl-[acyl-carrier protein] + NADP+ <=> 3-Oxoacyl-[acyl-carrier protein] + NADPH + H+ (R02767, EC 1.1.1.100). Catalysed by 3-oxoacyl-[acyl-carrier protein] reductase: fabG, SAUSA300_1173.
(3R)-3-Hydroxyacyl-[acyl-carrier protein] <=> trans-2,3-Dehydroacyl-[acyl-carrier protein]. (3R)-3-Hydroxyacyl-[acyl-carrier protein] <=> trans-2,3-Dehydroacyl-[acyl-carrier protein] + H2O (R10208, EC 4.2.1.59). Catalysed by 3-hydroxyacyl-[acyl-carrier-protein] dehydratase: fabZ.
UDP-N-acetylmuramoyl-L-alanine <=> UDP-N-acetylmuramoyl-L-alanyl-D-glutamate. ATP + UDP-N-acetylmuramoyl-L-alanine + D-Glutamate <=> ADP + Orthophosphate + UDP-N-acetylmuramoyl-L-alanyl-D-glutamate (R02783, EC 6.3.2.9). Catalysed by UDP-N-acetylmuramoylalanine--D-glutamate ligase: murD (SAUSA300_1077).
UDP-N-acetylmuramoyl-L-alanyl-D-glutamate <=> UDP-N-acetylmuramoyl-L-alanyl-gamma-D-glutamyl-L-lysine. ATP + UDP-N-acetylmuramoyl-L-alanyl-D-glutamate + L-Lysine <=> ADP + Orthophosphate + UDP-N-acetylmuramoyl-L-alanyl-gamma-D-glutamyl-L-lysine (R02786, EC 6.3.2.7). Catalysed by UDP-N-acetylmuramoyl-L-alanyl-D-glutamate-L-lysine ligase: murE (SAUSA300_0919).
UDP-N-acetylmuramoyl-L-alanyl-gamma-D-glutamyl-L-lysine <=> UDPMurNAc(oyl-L-Ala-D-gamma-Glu-L-Lys-D-Ala-D-Ala). ATP + UDP-N-acetylmuramoyl-L-alanyl-gamma-D-glutamyl-L-lysine + D-Alanyl-D-alanine <=> ADP + Orthophosphate + UDPMurNAc(oyl-L-Ala-D-gamma-Glu-L-Lys-D-Ala-D-Ala) (R04573, EC 6.3.2.10). Catalysed by UDP-N-acetylmuramoyl-tripeptide--D-alanyl-D-alanine ligase: murF.
UDPMurNAc(oyl-L-Ala-D-gamma-Glu-L-Lys-D-Ala-D-Ala) <=> MurAc(oyl-L-Ala-D-gamma-Glu-L-Lys-D-Ala-D-Ala)-diphospho-undecaprenol. UDPMurNAc(oyl-L-Ala-D-gamma-Glu-L-Lys-D-Ala-D-Ala) + di-trans,poly-cis-Undecaprenyl phosphate <=> UMP + MurAc(oyl-L-Ala-D-gamma-Glu-L-Lys-D-Ala-D-Ala)-diphospho-undecaprenol (R05629, EC 2.7.8.13). Catalysed by phospho-N-acetylmuramoyl-pentapeptide-transferase: mraY.
MurAc(oyl-L-Ala-D-gamma-Glu-L-Lys-D-Ala-D-Ala)-diphospho-undecaprenol <=> Undecaprenyl-diphospho-N-acetylmuramoyl-(N-acetylglucosamine)-L-alanyl-gamma-D-glutamyl-L-lysyl-D-alanyl-D-alanine. MurAc(oyl-L-Ala-D-gamma-Glu-L-Lys-D-Ala-D-Ala)-diphospho-undecaprenol + UDP-N-acetyl-alpha-D-glucosamine <=> Undecaprenyl-diphospho-N-acetylmuramoyl-(N-acetylglucosamine)-L-alanyl-gamma-D-glutamyl-L-lysyl-D-alanyl-D-alanine + UDP (R05662, EC 2.4.1.227). Catalysed by UDP-N-acetylglucosamine--N-acetylmuramyl-(pentapeptide) pyrophosphoryl-undecaprenol N-acetylglucosamine transferase: murG.
Undecaprenyl-diphospho-N-acetylmuramoyl-(N-acetylglucosamine)-L-alanyl-gamma-D-glutamyl-L-lysyl-D-alanyl-D-alanine <=> Undecaprenyl-diphospho-N-acetylmuramoyl-(N-acetylglucosamine)-L-alanyl-D-isoglutaminyl-L-lysyl-D-alanyl-D-alanine. ATP + Undecaprenyl-diphospho-N-acetylmuramoyl-(N-acetylglucosamine)-L-alanyl-gamma-D-glutamyl-L-lysyl-D-alanyl-D-alanine + Ammonia <=> ADP + Orthophosphate + Undecaprenyl-diphospho-N-acetylmuramoyl-(N-acetylglucosamine)-L-alanyl-D-isoglutaminyl-L-lysyl-D-alanyl-D-alanine (R05030, EC 6.3.5.13). Catalysed by lipid II isoglutaminyl synthase (glutamine-hydrolysing): SAUSA300_1872; lipid II isoglutaminyl synthase (glutamine-hydrolysing): SAUSA300_1873.
Undecaprenyl-diphospho-N-acetylmuramoyl-(N-acetylglucosamine)-L-alanyl-D-isoglutaminyl-L-lysyl-D-alanyl-D-alanine <=> Undecaprenyl-diphospho-N-acetylmuramoyl-(N-acetylglucosamine)-L-alanyl-D-isoglutaminyl-L-lysyl-(glycyl)-D-alanyl-D-alanine. Glycyl-tRNA(Gly) + Undecaprenyl-diphospho-N-acetylmuramoyl-(N-acetylglucosamine)-L-alanyl-D-isoglutaminyl-L-lysyl-D-alanyl-D-alanine <=> tRNA(Gly) + Undecaprenyl-diphospho-N-acetylmuramoyl-(N-acetylglucosamine)-L-alanyl-D-isoglutaminyl-L-lysyl-(glycyl)-D-alanyl-D-alanine (R08776, EC 2.3.2.16). Catalysed by peptidoglycan pentaglycine glycine transferase (the first glycine): SAUSA300_2214.
Undecaprenyl-diphospho-N-acetylmuramoyl-(N-acetylglucosamine)-L-alanyl-D-isoglutaminyl-L-lysyl-(glycyl)-D-alanyl-D-alanine <=> Undecaprenyl-diphospho-N-acetylmuramoyl-(N-acetylglucosamine)-L-alanyl-D-isoglutaminyl-L-lysyl-(glycyl)3-D-alanyl-D-alanine. 2 Glycyl-tRNA(Gly) + Undecaprenyl-diphospho-N-acetylmuramoyl-(N-acetylglucosamine)-L-alanyl-D-isoglutaminyl-L-lysyl-(glycyl)-D-alanyl-D-alanine <=> 2 tRNA(Gly) + Undecaprenyl-diphospho-N-acetylmuramoyl-(N-acetylglucosamine)-L-alanyl-D-isoglutaminyl-L-lysyl-(glycyl)3-D-alanyl-D-alanine (R08777, EC 2.3.2.17). Catalysed by peptidoglycan pentaglycine glycine transferase (the second and third glycine): femA (SAUSA300_1269).
Undecaprenyl-diphospho-N-acetylmuramoyl-(N-acetylglucosamine)-L-alanyl-D-isoglutaminyl-L-lysyl-(glycyl)3-D-alanyl-D-alanine <=> Undecaprenyl-diphospho-N-acetylmuramoyl-(N-acetylglucosamine)-L-alanyl-D-isoglutaminyl-L-lysyl-(glycyl)5-D-alanyl-D-alanine. 2 Glycyl-tRNA(Gly) + Undecaprenyl-diphospho-N-acetylmuramoyl-(N-acetylglucosamine)-L-alanyl-D-isoglutaminyl-L-lysyl-(glycyl)3-D-alanyl-D-alanine <=> 2 tRNA(Gly) + Undecaprenyl-diphospho-N-acetylmuramoyl-(N-acetylglucosamine)-L-alanyl-D-isoglutaminyl-L-lysyl-(glycyl)5-D-alanyl-D-alanine (R08778, EC 2.3.2.18). Catalysed by peptidoglycan pentaglycine glycine transferase (the fourth and fifth glycine): femB (SAUSA300_1270).
XTP <=> Xanthosine 5'-phosphate. XTP + H2O <=> Xanthosine 5'-phosphate + Diphosphate (R02720, EC 3.6.1.66). Catalysed by XTP/dITP diphosphohydrolase: SAUSA300_1050.
Pantetheine <=> Pantetheine 4'-phosphate. ATP + Pantetheine <=> ADP + Pantetheine 4'-phosphate (R02971, EC 2.7.1.33). Catalysed by type II pantothenate kinase: coaA.
3-Mercaptolactate <=> Mercaptopyruvate. 3-Mercaptolactate + NAD+ <=> Mercaptopyruvate + NADH + H+ (R03104, EC 1.1.1.27). Catalysed by L-lactate dehydrogenase: SAUSA300_0235, SAUSA300_2537.
UDP-N-acetylmuramoyl-L-alanine <=> UDP-N-acetylmuramate. ATP + UDP-N-acetylmuramate + L-Alanine <=> ADP + Orthophosphate + UDP-N-acetylmuramoyl-L-alanine (R03193, EC 6.3.2.8). Catalysed by UDP-N-acetylmuramate--alanine ligase: murC (SAUSA300_1686).
O-Acetyl-L-homoserine <=> L-Cystathionine. O-Acetyl-L-homoserine + L-Cysteine <=> L-Cystathionine + Acetate (R03217, EC 2.5.1.48). Catalysed by cystathionine gamma-synthase: SAUSA300_0360.
4-Trimethylammoniobutanal <=> 4-Trimethylammoniobutanoate. 4-Trimethylammoniobutanal + NAD+ + H2O <=> 4-Trimethylammoniobutanoate + NADH + H+ (R03283, EC 1.2.1.3). Catalysed by aldehyde dehydrogenase (NAD+): SAUSA300_0170, SAUSA300_2076.
2',3'-Cyclic AMP <=> 3'-AMP. 2',3'-Cyclic AMP + H2O <=> 3'-AMP (R03537, EC 3.1.4.16). Catalysed by 2',3'-cyclic-nucleotide 2'-phosphodiesterase: SAUSA300_1181.
2',3'-Cyclic UMP <=> 3'-UMP. 2',3'-Cyclic UMP + H2O <=> 3'-UMP (R03538, EC 3.1.4.16). Catalysed by 2',3'-cyclic-nucleotide 2'-phosphodiesterase: SAUSA300_1181.
Carbamate <=> Carbamoyl phosphate. ATP + Carbamate <=> ADP + Carbamoyl phosphate (R01395, EC 2.7.2.2, 6.3.5.5). Catalysed by carbamate kinase: arcC; carbamoyl-phosphate synthase large subunit: carB; carbamoyl-phosphate synthase small subunit: carA.
L-Selenocysteine <=> L-Alanine + Hydrogen selenide. L-Selenocysteine + Reduced acceptor <=> Hydrogen selenide + L-Alanine + Acceptor (R03599, EC 4.4.1.16). Catalysed by cysteine desulfurase / selenocysteine lyase: sufS (SAUSA300_0820).
Glutaminyl-tRNA <=> L-Glutamyl-tRNA(Gln). Glutaminyl-tRNA + L-Glutamate + Orthophosphate + ADP <=> L-Glutamyl-tRNA(Gln) + L-Glutamine + ATP + H2O (R03905, EC 6.3.5.7). Catalysed by aspartyl-tRNA(Asn)/glutamyl-tRNA(Gln) amidotransferase subunit A: gatA (SAUSA300_1881); aspartyl-tRNA(Asn)/glutamyl-tRNA(Gln) amidotransferase subunit B: gatB (SAUSA300_1880); aspartyl-tRNA(Asn)/glutamyl-tRNA(Gln) amidotransferase subunit C: gatC (SAUSA300_1882).
L-Glutamyl-tRNA(Gln) <=> L-Glutamate. ATP + L-Glutamate + tRNA(Gln) <=> AMP + Diphosphate + L-Glutamyl-tRNA(Gln) (R03651, EC 6.1.1.24). Catalysed by nondiscriminating glutamyl-tRNA synthetase: gltX.
2',3'-Cyclic CMP <=> 3'-CMP. 2',3'-Cyclic CMP + H2O <=> 3'-CMP (R03929, EC 3.1.4.16). Catalysed by 2',3'-cyclic-nucleotide 2'-phosphodiesterase: SAUSA300_1181.
O-1-Alk-1-enyl-2-acyl-sn-glycero-3-phosphoethanolamine <=> 1-Alkenyl-2-acylglycerol. O-1-Alk-1-enyl-2-acyl-sn-glycero-3-phosphoethanolamine + H2O <=> 1-Alkenyl-2-acylglycerol + Ethanolamine phosphate (R07381, EC 3.1.4.3). Catalysed by phospholipase C: SAUSA300_1973.
5-Hydroxyindoleacetaldehyde <=> 5-Hydroxyindoleacetate. 5-Hydroxyindoleacetaldehyde + NAD+ + H2O <=> 5-Hydroxyindoleacetate + H+ + NADH (R04903, EC 1.2.1.3). Catalysed by aldehyde dehydrogenase (NAD+): SAUSA300_0170, SAUSA300_2076.
L-Selenocysteine <=> L-Selenocystathionine. O-Phosphorylhomoserine + L-Selenocysteine <=> L-Selenocystathionine + Orthophosphate (R04944, EC 2.5.1.48). Catalysed by cystathionine gamma-synthase: SAUSA300_0360.
L-Selenocystathionine <=> Selenohomocysteine. L-Selenocystathionine + H2O <=> Selenohomocysteine + Ammonia + Pyruvate (R04941, EC 4.4.1.13). Catalysed by cysteine-S-conjugate beta-lyase: SAUSA300_0359.
Selenohomocysteine <=> L-Selenomethionine. Selenohomocysteine + 5-Methyltetrahydropteroyltri-L-glutamate <=> L-Selenomethionine + Tetrahydropteroyltri-L-glutamate (R09365, EC 2.1.1.13, 2.1.1.14). Catalysed by 5-methyltetrahydropteroyltriglutamate--homocysteine methyltransferase: metE; methionine synthase / methylenetetrahydrofolate reductase (NADH): SAUSA300_0358.
L-Selenomethionine <=> Selenomethionyl-tRNA(Met). ATP + L-Selenomethionine + tRNA(Met) <=> AMP + Diphosphate + Selenomethionyl-tRNA(Met) (R04773, EC 6.1.1.10). Catalysed by methionyl-tRNA synthetase: metS (SAUSA300_0467).
L-Selenocysteine <=> L-Selenocystathionine. O-Succinyl-L-homoserine + L-Selenocysteine <=> L-Selenocystathionine + Succinate (R04946, EC 2.5.1.48). Catalysed by cystathionine gamma-synthase: SAUSA300_0360.
2',3'-Cyclic GMP <=> Guanosine 3'-phosphate. 2',3'-Cyclic GMP + H2O <=> Guanosine 3'-phosphate (R05135, EC 3.1.4.16). Catalysed by 2',3'-cyclic-nucleotide 2'-phosphodiesterase: SAUSA300_1181.
trans-3-Chloroacrylic acid <=> trans-3-Chloroallyl aldehyde. trans-3-Chloroallyl aldehyde + H2O <=> trans-3-Chloroacrylic acid + 2 H+ (R05237, EC 1.2.1.3). Catalysed by aldehyde dehydrogenase (NAD+): SAUSA300_0170, SAUSA300_2076.
trans-3-Chloroallyl aldehyde <=> trans-3-Chloro-2-propene-1-ol. trans-3-Chloro-2-propene-1-ol + NAD+ <=> trans-3-Chloroallyl aldehyde + NADH + H+ (R05233, EC 1.1.1.1). Catalysed by alcohol dehydrogenase: SAUSA300_0055; acetaldehyde dehydrogenase / alcohol dehydrogenase: adhE; alcohol dehydrogenase, propanol-preferring: adh.
cis-3-Chloroacrylic acid <=> cis-3-Chloroallyl aldehyde. cis-3-Chloroallyl aldehyde + H2O <=> cis-3-Chloroacrylic acid + 2 H+ (R05238, EC 1.2.1.3). Catalysed by aldehyde dehydrogenase (NAD+): SAUSA300_0170, SAUSA300_2076.
cis-3-Chloroallyl aldehyde <=> cis-3-Chloro-2-propene-1-ol. cis-3-Chloro-2-propene-1-ol + NAD+ <=> cis-3-Chloroallyl aldehyde + NADH + H+ (R05234, EC 1.1.1.1). Catalysed by alcohol dehydrogenase: SAUSA300_0055; acetaldehyde dehydrogenase / alcohol dehydrogenase: adhE; alcohol dehydrogenase, propanol-preferring: adh.
Chloroacetic acid <=> Chloroacetaldehyde. Chloroacetaldehyde + NAD+ + H2O <=> Chloroacetic acid + NADH + H+ (R05286, EC 1.2.1.3). Catalysed by aldehyde dehydrogenase (NAD+): SAUSA300_0170, SAUSA300_2076.
4-Chlorocatechol <=> 5-Chloro-2-hydroxymuconic semialdehyde. 4-Chlorocatechol + Oxygen <=> 5-Chloro-2-hydroxymuconic semialdehyde (R05406, EC 1.13.11.2). Catalysed by catechol 2,3-dioxygenase: SAUSA300_1088, SAUSA300_2461.
L-Allothreonine <=> Glycine. L-Allothreonine <=> Glycine + Acetaldehyde (R06171, EC 4.1.2.48). Catalysed by threonine aldolase: SAUSA300_1214.
(R)-Lipoate <=> Lipoyl-AMP. ATP + (R)-Lipoate <=> Diphosphate + Lipoyl-AMP (R07770, EC 6.3.1.20). Catalysed by lipoate---protein ligase: SAUSA300_0328, SAUSA300_0930.
(S)-2-Aminobutanoate <=> 2-Oxobutanoate. (S)-2-Aminobutanoate + 2-Oxoglutarate <=> 2-Oxobutanoate + L-Glutamate (R10991, EC 2.6.1.42). Catalysed by branched-chain amino acid aminotransferase: ilvE.
(R)-Lipoate <=> Enzyme N6-(lipoyl)lysine. ATP + (R)-Lipoate + [Lipoyl-carrier protein]-L-lysine <=> Protein N6-(lipoyl)lysine + AMP + Diphosphate (R11143, EC 6.3.1.20). Catalysed by lipoate---protein ligase: SAUSA300_0328, SAUSA300_0930.
Acyl-[acyl-carrier protein] <=> Acyl phosphate. Acyl-[acyl-carrier protein] + Orthophosphate <=> Acyl phosphate + Acyl-carrier protein (R12240, EC 2.3.1.274). Catalysed by phosphate acyltransferase: plsX (SAUSA300_1122).
(R)-Lipoate <=> Lipoylprotein. ATP + (R)-Lipoate + Glycine cleavage system H <=> Lipoylprotein + AMP + Diphosphate (R12433, EC 6.3.1.20). Catalysed by lipoate---protein ligase: SAUSA300_0328, SAUSA300_0930.
Dihydrolipoate <=> Dihydrolipoyl-AMP. ATP + Dihydrolipoate <=> Dihydrolipoyl-AMP + Diphosphate (R12434). Catalysed by lipoate---protein ligase: SAUSA300_0328, SAUSA300_0930.
Acyl-[acyl-carrier protein] + Malonyl-[acyl-carrier protein] <=> 3-Oxoacyl-[acyl-carrier protein] + CO2 + Acyl-carrier protein (R02768, EC 2.3.1.179). Catalysed by 3-oxoacyl-[acyl-carrier-protein] synthase II: fabF.

Other genes on the map
atpB (SAUSA300_2064): ATP synthase F0, A subunit [K02108]
atpF (SAUSA300_2062): ATP synthase F0, B subunit [K02109]
atpE (SAUSA300_2063): ATP synthase F0, C subunit [K02110]
atpA (SAUSA300_2060): ATP synthase F1, alpha subunit [K02111; EC 7.1.2.2, 7.2.2.1]
atpD (SAUSA300_2058): ATP synthase F1, beta subunit [K02112; EC 7.1.2.2, 7.2.2.1]
atpH (SAUSA300_2061): ATP synthase F1, delta subunit [K02113]
atpC (SAUSA300_2057): ATP synthase F1, epsilon subunit [K02114]
atpG (SAUSA300_2059): ATP synthase F1, gamma subunit [K02115]
mecA (SAUSA300_0032): penicillin-binding protein 2' [K02545; EC 3.4.16.4]
SAUSA300_0554: glucosamine-6-phosphate isomerase [K02564; EC 3.5.99.6]
SAUSA300_0841: conserved hypothetical protein [K03885; EC 1.6.5.9]
SAUSA300_0844: conserved hypothetical protein [K03885; EC 1.6.5.9]
sgtB (SAUSA300_1855): monofunctional glycosyltransferase [K04478; EC 2.4.99.28]
pbp2 (SAUSA300_1341): penicillin binding protein 2 [K05366; EC 2.4.99.28, 3.4.16.4]
pbp4 (SAUSA300_0629): penicillin-binding protein 4 [K07258; EC 3.4.16.4]
sgtA (SAUSA300_1676): probable transglycosylase [K12551; EC 2.4.99.28]
pbpA (SAUSA300_1075): penicillin-binding protein 1 [K12552; EC 3.4.-.-]
pbp3 (SAUSA300_1512): penicillin-binding protein 3 [K12553; EC 3.4.-.-]
SAUSA300_0692: conserved hypothetical protein [K16937; EC 1.8.5.2]

Modules complete in this genome
Valine/isoleucine biosynthesis, pyruvate => valine / 2-oxobutanoate => isoleucine (M00019)
Cysteine biosynthesis, serine => cysteine (M00021)
Shikimate pathway, phosphoenolpyruvate + erythrose-4P => chorismate (M00022)
Tryptophan biosynthesis, chorismate => tryptophan (M00023)
Riboflavin biosynthesis, plants and bacteria, GTP => riboflavin/FMN/FAD (M00125)
Tetrahydrofolate biosynthesis, GTP => THF (M00126)
C10-C20 isoprenoid biosynthesis, bacteria (M00364)
De novo purine biosynthesis, PRPP + glutamine => IMP (M00048)
Adenine ribonucleotide biosynthesis, IMP => ADP,ATP (M00049)
Guanine ribonucleotide biosynthesis, IMP => GDP,GTP (M00050)
Pyrimidine ribonucleotide biosynthesis, UMP => UDP/UTP,CDP/CTP (M00052)
Deoxyribonucleotide biosynthesis, ADP/GDP/CDP/UDP => dATP/dGTP/dCTP/dUTP (M00053)
beta-Oxidation, acyl-CoA synthesis (M00086)
C1-unit interconversion, prokaryotes (M00140)
Formaldehyde assimilation, ribulose monophosphate pathway (M00345)
Histidine degradation, histidine => N-formiminoglutamate => glutamate (M00045)
Citrate cycle, first carbon oxidation, oxaloacetate => 2-oxoglutarate (M00010)
Citrate cycle, second carbon oxidation, 2-oxoglutarate => oxaloacetate (M00011)
Glycolysis, core module involving three-carbon compounds (M00002)
Gluconeogenesis, oxaloacetate => fructose-6P (M00003)
Pentose phosphate pathway (Pentose phosphate cycle) (M00004)
PRPP biosynthesis, ribose-5P => PRPP (M00005)
Pentose phosphate pathway, oxidative phase, glucose-6P => ribulose-5P (M00006)
Glycolysis (Embden-Meyerhof pathway), glucose => pyruvate (M00001)
Menaquinone biosynthesis, chorismate (+ polyprenyl-PP) => menaquinol (M00116)
Pantothenate biosynthesis, valine/L-aspartate => pantothenate (M00119)
Pentose phosphate pathway, non-oxidative phase, fructose-6P => ribose-5P (M00007)
Citrate cycle (TCA cycle, Krebs cycle) (M00009)
Methionine biosynthesis, aspartate => homoserine => methionine (M00017)
Threonine biosynthesis, aspartate => homoserine => threonine (M00018)
Coenzyme A biosynthesis, pantothenate => CoA (M00120)
Biotin biosynthesis, pimeloyl-ACP/CoA => biotin (M00123)
UDP-Glc biosynthesis, Glc => UDP-Glc (M00549)
Betaine biosynthesis, choline => betaine (M00555)
Glycine cleavage system (M00621)
Cytochrome aa3-600 menaquinol oxidase (M00416)
Isoleucine biosynthesis, threonine => 2-oxobutanoate => isoleucine (M00570)
F-type ATPase, prokaryotes and chloroplasts (M00157)
Biotin biosynthesis, BioW pathway, pimelate => pimeloyl-CoA => biotin (M00577)
Phosphate acetyltransferase-acetate kinase pathway, acetyl-CoA => acetate (M00579)
Pentose phosphate pathway, archaea, fructose-6P => ribose-5P (M00580)
Leucine biosynthesis, 2-oxoisovalerate => 2-oxoisocaproate (M00432)
Fatty acid biosynthesis, initiation (M00082)
Fatty acid biosynthesis, elongation (M00083)
Pyruvate oxidation, pyruvate => acetyl-CoA (M00307)
Arginine biosynthesis, ornithine => arginine (M00844)
Staphyloferrin B biosynthesis, L-serine => staphyloferrin B (M00875)
Staphyloferrin A biosynthesis, L-ornithine => staphyloferrin A (M00876)
Lipoic acid biosynthesis, animals and bacteria, octanoyl-ACP => dihydrolipoyl-H => dihydrolipoyl-E2 (M00883)
Molybdenum cofactor biosynthesis, GTP => molybdenum cofactor (M00880)
Pyrimidine deoxyribonucleotide biosynthesis, UDP => dTTP (M00938)
UDP-L-FucNAc biosynthesis, UDP-GlcNAc => UDP-L-FucNAc (M00923)
Staphylopine biosynthesis, L-histidine => staphylopine (M00949)
Proline degradation, proline => glutamate (M00970)
Proline metabolism (M00972)
Heme biosynthesis, bacteria, glutamyl-tRNA => coproporphyrin III => heme (M00926)
UDP-GlcNAc biosynthesis, prokaryotes, Fru-6P => UDP-GlcNAc (M00909)
Pyridoxal phosphate biosynthesis, R5P + glyceraldehyde-3P + glutamine => pyridoxal-P (M00916)
Thiamine salvage pathway, HMP/HET => TMP (M00899)
UDP-MurNAc biosynthesis, Fru-6P => UDP-MurNAc (M00995)
PreQ1 biosynthesis, GTP => 7-Aminomethyl-7-deazaguanine (M00988)
UDP-ManNAcA biosynthesis, UDP-GlcNAc => UDP-ManNAcA (M01014)
Staphyloxanthin biosynthesis, bacteria, farnesyl-PP => staphyloxanthin (M01038)
